Tryptophan metabolism in an organism or community that the file does not name
Subsystem of KEGGModel (opencobra/cobratoolbox), a genome-scale metabolic model of an organism or community that the file does not name. It holds 87 reactions.
The model file names no subsystems; reactions are grouped by the subsystem or pathway that their identifiers have in BiGG, VMH, KEGG or MetaCyc, so a group may be only a fragment of its pathway.

1. 2-Aminophenol:oxygen oxidoreductase (R00074)
   3 O2 + 4 o-Aminophenol <=> 6 H2O + 2 Isophenoxazine  (cytosol)

2. L-Tryotophan indole-lyase (deaminating) (R00673)
   H2O + L-Tryptophan <=> NH3 + pyr + Indole  (cytosol)

3. Indole:oxygen 2,3-oxidoreductase (decyclizing) (R02338)
   O2 + Indole <=> 2-Formylaminobenzaldehyde  (cytosol)

4. rxn11560 (R02339)
   O2 + H+ + NADPH + Indole <=> H2O + NADP+ + Indoxyl  (cytosol)

5. R08609
   Indole <=> Indoleacetate  (cytosol)

6. Indole-3-acetaldehyde:NAD+ oxidoreductase (R02678)
   H2O + NAD+ + Indole 3 acetaldehyde C10H9NO <=> H+ + NADH + Indoleacetate  (cytosol)

7. indole-3-acetaldehyde:oxygen oxidoreductase (R02681)
   H2O + O2 + Indole 3 acetaldehyde C10H9NO <=> h2o2 + Indoleacetate  (cytosol)

8. rxn02218 (R03092)
   O2 + Indoleacetate <=> CO2 + 3-Methyldioxyindole  (cytosol)

9. 3-Indoleacetonitrile aminohydrolase (R03093)
   2 H2O + 3-Indoleacetonitrile <=> NH3 + Indoleacetate  (cytosol)

10. Indole-3-acetamide amidohydrolase (R03096)
   H2O + Indole-3-acetamide <=> NH3 + Indoleacetate  (cytosol)

11. rxn02223 (R03097)
   O2 + Indoleacetate <=> 2-Formaminobenzoylacetate  (cytosol)

12. rxn00732 (R00991)
   anth <=> 2-Formaminobenzoylacetate  (cytosol)

13. rxn12019 (R08170)
   H2O + S-(Indolylmethylthiohydroximoyl)-L-cysteine <=> NH3 + pyr + Indolylmethylthiohydroximate  (cytosol)

14. UDP-glucose:N-hydroxy-2-phenylethanethioamide (R08164)
   udpg + Indolylmethylthiohydroximate <=> UDP C9H11N2O12P2 + Indolylmethyl-desulfoglucosinolate  (cytosol)

15. rxn11704 (R08167)
   paps + Indolylmethyl-desulfoglucosinolate <=> pap + Glucobrassicin  (cytosol)

16. Thioglucoside glucohydrolase (R04094)
   H2O + Glucobrassicin <=> D-Glucose + so4 + S + 3-Indoleacetonitrile  (cytosol)

17. Indole-3-acetamide hydro-lyase (R04020)
   Indole-3-acetamide <=> H2O + 3-Indoleacetonitrile  (cytosol)

18. 3-Indoleacetaldoxime hydro-lyase (R04093)
   3-Indoleacetaldoxime <=> H2O + 3-Indoleacetonitrile  (cytosol)

19. L-Tryptophan:oxygen oxidoreductase (deaminating) (R00677)
   H2O + O2 + L-Tryptophan <=> NH3 + h2o2 + Indolepyruvate  (cytosol)

20. L-Tryptophan:2-oxoglutarate aminotransferase (R00684)
   akg + L-Tryptophan <=> glu-L + Indolepyruvate  (cytosol)

21. Indolelactate:NAD+ oxidoreductase (R01971)
   NAD+ + Indolelactate <=> H+ + NADH + Indolepyruvate  (cytosol)

22. S-Adenosyl-L-methionine:indolepyruvate C-methyltransferase (R01973)
   amet + Indolepyruvate <=> S-Adenosyl-L-homocysteine + 3-Methylindolepyruvate  (cytosol)

23. S-Adenosyl-L-methionine:amine N-methyltransferase (R02174)
   amet + Tryptamine <=> S-Adenosyl-L-homocysteine + N-Methyltryptamine  (cytosol)

24. S-Adenosyl-L-methionine:amine N-methyltransferase (R02910)
   amet + Serotonin <=> S-Adenosyl-L-homocysteine + N-Methylserotonin  (cytosol)

25. S-Adenosyl-L-homocysteine:N-acetylserotonin O-methyltransferase (R03130)
   amet + N-Acetylserotonin <=> S-Adenosyl-L-homocysteine + Melatn c  (cytosol)

26. S-Adenosyl-L-methionine:N-acetylserotonin O-methyltransferase (R04905)
   amet + 5-Hydroxyindoleacetate <=> S-Adenosyl-L-homocysteine + 5-Methoxyindoleacetate  (cytosol)

27. melatonin:oxygen 2,3-dioxygenase (indole-decyclizing) (R03628)
   O2 + Melatn c <=> Formyl-N-acetyl-5-methoxykynurenamine  (cytosol)

28. Substrate,reduced-flaboprotein:oxygen oxidoreductase (R03629)
   O2 + Reduced flavoprotein + Melatn c <=> H2O + Oxidized flavoprotein + 6hoxmelatn c  (cytosol)

29. Indol-3-yl-pyruvate carboxy-lyase (R01974)
   Indolepyruvate <=> CO2 + Indole 3 acetaldehyde C10H9NO  (cytosol)

30. Tryptamine:oxygen oxidoreductase(deaminating)(flavin-containing) (R02173)
   H2O + O2 + Tryptamine <=> NH3 + h2o2 + Indole 3 acetaldehyde C10H9NO  (cytosol)

31. indole-3-ethanol:NAD+ oxidoreductase (R02679)
   NAD+ + Tryptophol <=> H+ + NADH + Indole 3 acetaldehyde C10H9NO  (cytosol)

32. indole-3-ethanol:NADP+ oxidoreductase (R02680)
   NADP+ + Tryptophol <=> H+ + NADPH + Indole 3 acetaldehyde C10H9NO  (cytosol)

33. R08606
   3-Indoleacetaldoxime <=> Indole 3 acetaldehyde C10H9NO  (cytosol)

34. L-Kynurenine:2-oxoglutarate aminotransferase (R01956)
   akg + L Kynurenine C10H12N2O3 <=> glu-L + 4-(2-Aminophenyl)-2,4-dioxobutanoate  (cytosol)

35. 5-Hydroxy-L-tryptophan:2-oxoglutarate aminotransferase (R02700)
   akg + 5-Hydroxy-L-tryptophan <=> glu-L + 5-Hydroxyindolepyruvate  (cytosol)

36. 3-Hydroxy-L-kynurenine:2-oxoglutarate aminotransferase (R04171)
   akg + 3 Hydroxy L kynurenine C10H12N2O4 <=> glu-L + 4-(2-Amino-3-hydroxyphenyl)-2,4-dioxobutanoate  (cytosol)

37. L-tryptophan:oxygen 2,3-oxidoreductase (decyclizing) (R00678)
   O2 + L-Tryptophan <=> L Formylkynurenine C11H12N2O4  (cytosol)

38. N-Formyl-L-kynurenine amidohydrolase (R01959)
   H2O + L Formylkynurenine C11H12N2O4 <=> for + L Kynurenine C10H12N2O3  (cytosol)

39. L-Kynurenine hydrolase (R00987)
   H2O + L Kynurenine C10H12N2O3 <=> L-Alanine + anth  (cytosol)

40. 3-Hydroxy-L-kynurenine hydrolase (R02668)
   H2O + 3 Hydroxy L kynurenine C10H12N2O4 <=> L-Alanine + 3-Hydroxyanthranilate  (cytosol)

41. Formylkynurenine hydrolase (R03936)
   H2O + L Formylkynurenine C11H12N2O4 <=> L-Alanine + Formylanthranilate  (cytosol)

42. N-Formylanthranilate amidohydrolase (R00988)
   H2O + Formylanthranilate <=> for + anth  (cytosol)

43. 2,3-Dihydroxyindole:oxygen 2,3-oxidoreductase (decyclizing) (R00983)
   O2 + Dihydroxyindole <=> CO2 + anth  (cytosol)

44. Anthranilate,tetrahydrobiopterin:oxygen oxidoreductase (R01816)
   O2 + anth + Tetrahydrobiopterin <=> H2O + 6,7-Dihydrobiopterin + 3-Hydroxyanthranilate  (cytosol)

45. 3-Hydroxyanthranilate:oxygen 3,4-oxidoreductase (decyclizing) (R02665)
   O2 + 3-Hydroxyanthranilate <=> 2 Amino 3 carboxymuconate semialdehyde C7H6NO5  (cytosol)

46. rxn02989 (R04293)
   H2O + quln <=> 2 Amino 3 carboxymuconate semialdehyde C7H6NO5  (cytosol)

47. 2-Amino-3-carboxymuconate semialdehyde carboxy-lyase (R04323)
   2 Amino 3 carboxymuconate semialdehyde C7H6NO5 <=> CO2 + 2-Aminomuconate semialdehyde  (cytosol)

48. 2-Aminomuconate semialdehyde:NAD+ 6-oxidoreductase (R03889)
   H2O + NAD+ + 2-Aminomuconate semialdehyde <=> H+ + NADH + o-Aminomuconate  (cytosol)

49. rxn01421 (R01937)
   NH3 + NAD+ + 2-Oxoadipate <=> H2O + H+ + NADH + o-Aminomuconate  (cytosol)

50. rxn01422 (R01938)
   NH3 + NADP+ + 2-Oxoadipate <=> H2O + H+ + NADPH + o-Aminomuconate  (cytosol)

51. rxn02743 (R03887)
   H2O + o-Aminomuconate <=> NH3 + 4-Oxalocrotonate  (cytosol)

52. Hydorogen-peroxide:hydrogen-peroxide oxidoreductase (R02670)
   4 O2 + 2 3-Hydroxyanthranilate <=> 2 h2o2 + 2 H+ + 2 Superoxide anion + Cinnavalininate  (cytosol)

53. 3-Hydroxyanthranilate O-methyltransferase (R02671)
   3-Hydroxyanthranilate + HC01797 <=> 3-Methoxyanthranilate  (cytosol)

54. L-Tryptophan,tetrahydrobiopterin:oxygen oxidoreductase (R01814)
   O2 + L-Tryptophan + Tetrahydrobiopterin <=> H2O + 6,7-Dihydrobiopterin + 5-Hydroxy-L-tryptophan  (cytosol)

55. 5-Hydroxy-L-tryptophan decarboxy-lyase (R02701)
   5-Hydroxy-L-tryptophan <=> CO2 + Serotonin  (cytosol)

56. 5-Hydroxytryptamine:oxygen (R02908)
   H2O + O2 + Serotonin <=> NH3 + h2o2 + 5-Hydroxyindoleacetaldehyde  (cytosol)

57. 5-Hydroxyindoleacetaldehyde:NAD+ oxidoreductase (R04903)
   H2O + NAD+ + 5-Hydroxyindoleacetaldehyde <=> H+ + NADH + 5-Hydroxyindoleacetate  (cytosol)

58. 5-hydroxyindoleacetaldehyde:oxygen oxidoreductase (R04904)
   H2O + O2 + 5-Hydroxyindoleacetaldehyde <=> h2o2 + 5-Hydroxyindoleacetate  (cytosol)

59. rxn03357 (R04906)
   5-Hydroxyindoleacetate <=> 5-Hydroxyindoleacetylglycine  (cytosol)

60. 5-hydroxytryptamine:oxygen 2,3-dioxygenase (indole-decyclizing) (R02909)
   O2 + Serotonin <=> Formyl-5-hydroxykynurenamine  (cytosol)

61. Acetyl-CoA:aralkylamine N-acetyltransferase (R02911)
   Acetyl-CoA + Serotonin <=> CoA + N-Acetylserotonin  (cytosol)

62. serotonin O-methyltransferase (R02912)
   5-Methyltetrahydrofolate + Serotonin <=> thf + 5-MeOT  (cytosol)

63. 5-hydroxy-L-tryptophan:oxygen 2,3-dioxygenase (indole-decyclizing) (R02702)
   O2 + 5-Hydroxy-L-tryptophan <=> 5-Hydroxy-N-formylkynurenine  (cytosol)

64. Aryl-formylamine amidohydrolase (R04911)
   H2O + 5-Hydroxy-N-formylkynurenine <=> for + 5-Hydroxykynurenine  (cytosol)

65. 5-Hydroxykynurenamine decarboxy-lyase (R04909)
   CO2 + 5-Hydroxykynurenamine <=> 5-Hydroxykynurenine  (cytosol)

66. 5-Hydroxykynurenine:2-oxoglutarate aminotransferase (R04913)
   2-Oxo acid + 5-Hydroxykynurenine <=> Amino acid + 4-(2-Amino-5-hydroxyphenyl)-2,4-dioxobutanoate  (cytosol)

67. L-Kynurenine,NADPH:oxygen oxidoreductase (3-hydroxylating) (R01960)
   O2 + H+ + NADPH + L Kynurenine C10H12N2O3 <=> H2O + NADP+ + 3 Hydroxy L kynurenine C10H12N2O4  (cytosol)

68. rxn02913 (R04172)
   3 Hydroxy L kynurenine C10H12N2O4 <=> CO2 + 3-Hydroxykynurenamine  (cytosol)

69. 3-Hydroxykynurenamine:oxygen (R04907)
   O2 + 3-Hydroxykynurenamine <=> NH3 + h2o2 + 4,8-Dihydroxyquinoline  (cytosol)

70. L-Tryptophan:oxygen 2-oxidoreductase(decarboxylating) (R00679)
   O2 + L-Tryptophan <=> H2O + CO2 + Indole-3-acetamide  (cytosol)

71. L-Tryptophan:oxygen 2'-oxidoreductase (side-chain-cleaving) (R00681)
   O2 + L-Tryptophan <=> CO2 + NH3 + 3-Indoleglycolaldehyde  (cytosol)

72. L-Tryptophan decarboxy-lyase (R00685)
   L-Tryptophan <=> CO2 + Tryptamine  (cytosol)

73. tryptamine,NADPH:oxygen oxidoreductase (N-hydroxylating) (R08604)
   O2 + NADPH + Tryptamine <=> H2O + NADP+ + N-Hydroxyl-tryptamine  (cytosol)

74. N-hydroxyl-tryptamine oxidoreductase (R08605)
   N-Hydroxyl-tryptamine <=> 3-Indoleacetaldoxime  (cytosol)

75. L-tryptophan,NADPH:oxygen oxidoreductase (N-hydroxylating,decarboxylating) (R08160)
   2 O2 + 2 H+ + 2 NADPH + L-Tryptophan <=> 3 H2O + CO2 + 2 NADP+ + 3-Indoleacetaldoxime  (cytosol)

76. rxn12018 (R08168)
   O2 + H+ + NADPH + L-Cysteine + 3-Indoleacetaldoxime <=> 2 H2O + NADP+ + S-(Indolylmethylthiohydroximoyl)-L-cysteine  (cytosol)

77. 2-Oxoadipate:lipoamde 2-oxidoreductase(decarboxylating and (R01933)
   NAD+ + CoA + 2-Oxoadipate <=> CO2 + H+ + NADH + Glutaryl-CoA  (cytosol)

78. kynurenate:oxygen oxidoreductase (hydroxylating) (R03439)
   O2 + H+ + NADH + Kynurenate <=> NAD+ + 7,8-Dihydro-7,8-dihydroxykynurenate  (cytosol)

79. 7,8-dihydro-7,8-dihydroxykynurenate:NAD+ oxidoreductase (R03251)
   NAD+ + 7,8-Dihydro-7,8-dihydroxykynurenate <=> H+ + NADH + 7,8-Dihydroxykynurenate  (cytosol)

80. 7,8-Dihydroxykynurenate:oxygen 8,8a-oxidoreductase (decyclizing) (R03253)
   O2 + 7,8-Dihydroxykynurenate <=> 5-(3'-Carboxy-3'-oxopropenyl)-4,6-dihydroxypicolinate  (cytosol)

81. rxn03361 (R04910)
   H+ + NADPH + 5-(3'-Carboxy-3'-oxopropenyl)-4,6-dihydroxypicolinate <=> NADP+ + 5-(3'-Carboxy-3'-oxopropyl)-4,6-dihydroxypicolinate  (cytosol)

82. kynurenate:oxygen oxidoreductase (hydroxylating) (R03440)
   O2 + H+ + NADPH + Kynurenate <=> NADP+ + 7,8-Dihydro-7,8-dihydroxykynurenate  (cytosol)

83. N-Acetylindoxyl:oxygen oxidoreductase (R03873)
   N-Acetylisatin <=> O2 + Acetylindoxyl  (cytosol)

84. rxn02781 (R03955)
   Xanthurenic acid <=> 8-Methoxykynurenate  (cytosol)

85. 5-Hydroxykynurenamine:oxygen (R04908)
   O2 + 5-Hydroxykynurenamine <=> NH3 + h2o2 + 4,6-Dihydroxyquinoline  (cytosol)

86. rxn03365 (R04916)
   H2O + NAD+ + 5-(2'-Formylethyl)-4,6-dihydroxypicolinate <=> H+ + NADH + 5-(2'-Carboxyethyl)-4,6-dihydroxypicolinate  (cytosol)

87. rxn03366 (R04917)
   H2O + NADP+ + 5-(2'-Formylethyl)-4,6-dihydroxypicolinate <=> H+ + NADPH + 5-(2'-Carboxyethyl)-4,6-dihydroxypicolinate  (cytosol)